AGORA2 Staphylococcus aureus M1255: Transport, extracellular (part 1 of 2)
Organism: Staphylococcus aureus M1255
184 reactions and 146 genes.

reaction | equation | compartment | EC | gene rule | PMID
2OBUTt2r: 2-Oxobutanoate transport via proton symport, reversible | 2-Oxobutanoate [extracellular space] + H+ [extracellular space] ⇌ 2-Oxobutanoate [cytosol] + H+ [cytosol] | several | - | - | -
ACALDt: Acetaldehyde Reversible Transport | Acetaldehyde [extracellular space] ⇌ Acetaldehyde [cytosol] | several | - | - | -
ACGApts: N-Acetyl-D-glucosamine transport via PEP:Pyr PTS | N-acetyl-D-glucosamine [extracellular space] + Phosphoenolpyruvate [cytosol] → N-acetyl-D-glucosamine 6-phosphate(2-) [cytosol] + Pyruvate [cytosol] | several | 2.7.1.69 | U7G_RS08275 and (U7G_RS04260 or U7G_RS12375) and (U7G_RS04260 or U7G_RS12375) and unknown gene | -
ACNAMabc: N-acetylneuraminic acid uptake via ABC transporter | N-acetylneuraminate [extracellular space] + ATP [cytosol] + H2O [cytosol] → N-acetylneuraminate [cytosol] + ADP [cytosol] + H+ [cytosol] + phosphate [cytosol] | several | - | - | -
ACTNdiff: R acetoin diffusion | (R)-Acetoin [extracellular space] ⇌ (R)-Acetoin [cytosol] | several | - | - | -
ACtr: acetate transporter | Acetate [extracellular space] ⇌ Acetate [cytosol] | several | - | - | -
ADNCNT3tc: Adenosine Transport Cnt3 | Adenosine [extracellular space] + H+ [extracellular space] ⇌ Adenosine [cytosol] + H+ [cytosol] | several | - | U7G_RS05540 | -
AKGt2r: 2-oxoglutarate reversible transport via symport | 2-Oxoglutarate [extracellular space] + H+ [extracellular space] ⇌ 2-Oxoglutarate [cytosol] + H+ [cytosol] | several | - | U7G_RS17635 | -
ALAASPabc: L-alanyl-L-aspartate transport via ABC system | L-alanyl-L-aspartate [extracellular space] + ATP [cytosol] + H2O [cytosol] → ADP [cytosol] + L-alanyl-L-aspartate [cytosol] + H+ [cytosol] + phosphate [cytosol] | several | - | (U7G_RS07790 or U7G_RS07810) or (U7G_RS07780 or U7G_RS07820) or (U7G_RS07805 or U7G_RS07785) or U7G_RS16405 or (U7G_RS07795 or U7G_RS07800 or U7G_RS04105) | -
ALAGLNabc: L-alanyl-L-glutamine transport via ABC system | L-alanyl-L-glutamine [extracellular space] + ATP [cytosol] + H2O [cytosol] → ADP [cytosol] + L-alanyl-L-glutamine [cytosol] + H+ [cytosol] + phosphate [cytosol] | several | - | (U7G_RS07810 or U7G_RS07790) or (U7G_RS07780 or U7G_RS07820) or (U7G_RS07785 or U7G_RS07805) or U7G_RS16405 or (U7G_RS07795 or U7G_RS07800 or U7G_RS04105) | -
ALAGLUabc: L-alanyl-L-glutamate transport via ABC system | L-alanyl-L-glutamate [extracellular space] + ATP [cytosol] + H2O [cytosol] → ADP [cytosol] + L-alanyl-L-glutamate [cytosol] + H+ [cytosol] + phosphate [cytosol] | several | - | (U7G_RS07790 or U7G_RS07810) or (U7G_RS07780 or U7G_RS07820) or (U7G_RS07805 or U7G_RS07785) or U7G_RS16405 or (U7G_RS07800 or U7G_RS07795 or U7G_RS04105) | -
ALAGLYabc: L-alanylglycine transport via ABC system | L-alanylglycine [extracellular space] + ATP [cytosol] + H2O [cytosol] → ADP [cytosol] + L-alanylglycine [cytosol] + H+ [cytosol] + phosphate [cytosol] | several | - | (U7G_RS07790 or U7G_RS07810) or (U7G_RS07780 or U7G_RS07820) or (U7G_RS07805 or U7G_RS07785) or U7G_RS16405 or (U7G_RS07800 or U7G_RS07795 or U7G_RS04105) | -
ALAHISabc: L-alanyl-L-histidine transport via ABC system | L-alanyl-L-histidine [extracellular space] + ATP [cytosol] + H2O [cytosol] → ADP [cytosol] + L-alanyl-L-histidine [cytosol] + H+ [cytosol] + phosphate [cytosol] | several | - | (U7G_RS07810 or U7G_RS07790) or (U7G_RS07820 or U7G_RS07780) or (U7G_RS07805 or U7G_RS07785) or U7G_RS16405 or (U7G_RS07795 or U7G_RS07800 or U7G_RS04105) | -
ALALEUabc: L-alanyl-L-leucine transport via ABC system | L-alanyl-L-leucine [extracellular space] + ATP [cytosol] + H2O [cytosol] → ADP [cytosol] + L-alanyl-L-leucine [cytosol] + H+ [cytosol] + phosphate [cytosol] | several | - | (U7G_RS07790 or U7G_RS07810) or (U7G_RS07820 or U7G_RS07780) or (U7G_RS07805 or U7G_RS07785) or U7G_RS16405 or (U7G_RS07800 or U7G_RS07795 or U7G_RS04105) | -
ALAPAT4te: Transport of Alanine via Pat4 | L-alanine [extracellular space] ⇌ L-alanine [cytosol] | several | - | 1158481.3.1713.peg or 1158481.3.2424.peg | -
ALATHRabc: L-alanyl-L-threonine transport via ABC system | L-alanyl-L-threonine [extracellular space] + ATP [cytosol] + H2O [cytosol] → ADP [cytosol] + L-alanyl-L-threonine [cytosol] + H+ [cytosol] + phosphate [cytosol] | several | - | (U7G_RS07790 or U7G_RS07810) or (U7G_RS07780 or U7G_RS07820) or (U7G_RS07785 or U7G_RS07805) or U7G_RS16405 or (U7G_RS04105 or U7G_RS07795 or U7G_RS07800) | -
ALAt2: L-alanine transport in via proton symport | L-alanine [extracellular space] + H+ [extracellular space] → L-alanine [cytosol] + H+ [cytosol] | several | - | U7G_RS10070 | -
ALAt4: Alanine-Sodium Symporter | L-alanine [extracellular space] + Sodium [extracellular space] → L-alanine [cytosol] + Sodium [cytosol] | several | - | U7G_RS07905 | -
ARBTpts: arbutin transport via PEP:Pyr PTS | Arbutin [extracellular space] + Phosphoenolpyruvate [cytosol] → Arbutin 6-phosphate [cytosol] + Pyruvate [cytosol] | several | - | unknown genes and U7G_RS08275 and unknown gene | -
ARBabc: L-arabinose transport via ABC system | L-arabinose [extracellular space] + ATP [cytosol] + H2O [cytosol] → ADP [cytosol] + L-arabinose [cytosol] + H+ [cytosol] + phosphate [cytosol] | several | 3.6.3.17 | U7G_RS03980 | -
ARGabc: L-arginine transport via ABC system | L-arginine [extracellular space] + ATP [cytosol] + H2O [cytosol] → ADP [cytosol] + L-arginine [cytosol] + H+ [cytosol] + phosphate [cytosol] | several | 3.6.3.21 | 1158481.3.1872_30.peg | -
r1667: Y+Lat2 Utilized Transport | L-arginine [extracellular space] + Ornithine [cytosol] ⇌ L-arginine [cytosol] + Ornithine [extracellular space] | several | - | 1158481.3.1115.peg or 1158481.3.19.peg or 1158481.3.2610.peg | -
ARSENBabc: arsenobetaine transport in via ABC system | Arsenobetaine [extracellular space] + ATP [cytosol] + H2O [cytosol] → ADP [cytosol] + Arsenobetaine [cytosol] + H+ [cytosol] + phosphate [cytosol] | several | - | unknown genes and U7G_RS06575 | -
ARSENBt2: arsenobetaine transport in via proton symport | Arsenobetaine [extracellular space] + H+ [extracellular space] ⇌ Arsenobetaine [cytosol] + H+ [cytosol] | several | - | U7G_RS14905 or U7G_RS10025 | -
ASO3t: arsenite transport via diffusion | arsenite [extracellular space] ⇌ arsenite [cytosol] | several | - | U7G_RS12625 | -
ASO4t: Arsenate transport via permease | arsenate [extracellular space] ⇌ arsenate [cytosol] | several | - | U7G_RS12625 | -
ASPt2r: L-aspartate reversible transport via proton symport | L-aspartate [extracellular space] + H+ [extracellular space] ⇌ L-aspartate [cytosol] + H+ [cytosol] | several | - | U7G_RS15925 | -
BTNabc: Biotin transport via ABC system | ATP [cytosol] + Biotin [extracellular space] + H2O [cytosol] → ADP [cytosol] + Biotin [cytosol] + H+ [cytosol] + phosphate [cytosol] | several | - | - | -
BZAMt2r: Benzamide transport via proton symport | Benzamide [extracellular space] + H+ [extracellular space] ⇌ Benzamide [cytosol] + H+ [cytosol] | several | - | - | -
BZte: beta-glucuronidase reaction product export Benzoate | benzoate [cytosol] → benzoate [extracellular space] | several | - | - | -
CAt4i: Calcium transport via proton antiport, irreversible | calcium(2+) [extracellular space] + H+ [cytosol] → calcium(2+) [cytosol] + H+ [extracellular space] | several | - | - | -
CD2abc1: cadmium transport out via ABC system | ATP [cytosol] + Cadmium [cytosol] + H2O [cytosol] → ADP [cytosol] + Cadmium [extracellular space] + H+ [cytosol] + phosphate [cytosol] | several | 3.6.3.3, 3.6.3.46 | U7G_RS16885 | -
CGLYabc: L-cysteinylglycine transport via ABC system | ATP [cytosol] + L-cysteinylglycine [extracellular space] + H2O [cytosol] → ADP [cytosol] + L-cysteinylglycine [cytosol] + H+ [cytosol] + phosphate [cytosol] | several | - | (U7G_RS07810 or U7G_RS07790) or (U7G_RS07820 or U7G_RS07780) or (U7G_RS07785 or U7G_RS07805) or U7G_RS16405 or (U7G_RS07800 or U7G_RS07795 or U7G_RS04105) | -
CHLabc: choline transport via ABC system | ATP [cytosol] + Choline [extracellular space] + H2O [cytosol] → ADP [cytosol] + Choline [cytosol] + H+ [cytosol] + phosphate [cytosol] | several | - | (U7G_RS16295 and U7G_RS16290 and U7G_RS16300 and U7G_RS16285) or U7G_RS06580 | -
CHLt2r: choline transport via proton symport, reversible | Choline [extracellular space] + H+ [extracellular space] ⇌ Choline [cytosol] + H+ [cytosol] | several | - | U7G_RS17195 | -
CHOLabc: Choline ABC transport | ATP [cytosol] + Choline sulfate [extracellular space] + H2O [cytosol] → ADP [cytosol] + Choline sulfate [cytosol] + H+ [cytosol] + phosphate [cytosol] | several | - | U7G_RS16290 and U7G_RS16295 and U7G_RS16285 and U7G_RS16300 | -
CO2t: CO2 Transporter via Diffusion | CO2 [extracellular space] ⇌ CO2 [cytosol] | several | - | - | -
COBALTt5: cobalt transport in/out via permease (no H+) | Co2+ [cytosol] ⇌ Co2+ [extracellular space] | several | - | U7G_RS15730 or U7G_RS15895 | -
CRNabc: L-carnitine transport via ABC system | ATP [cytosol] + L-Carnitine [extracellular space] + H2O [cytosol] → ADP [cytosol] + L-Carnitine [cytosol] + H+ [cytosol] + phosphate [cytosol] | several | - | U7G_RS16285 and U7G_RS16300 and U7G_RS16295 and U7G_RS16290 | -
CTBTabc: Crotono-betaine ABC transport | ATP [cytosol] + crotonobetaine [extracellular space] + H2O [cytosol] → ADP [cytosol] + crotonobetaine [cytosol] + H+ [cytosol] + phosphate [cytosol] | several | - | unknown gene and U7G_RS06575 and unknown gene | -
CYSabc: L-cysteine transport via ABC system | ATP [cytosol] + L-cysteine [extracellular space] + H2O [cytosol] → ADP [cytosol] + L-cysteine [cytosol] + H+ [cytosol] + phosphate [cytosol] | several | 3.6.3.21 | U7G_RS16080 | -
CYTDt2: cytidine transport in via proton symport | Cytidine [extracellular space] + H+ [extracellular space] → Cytidine [cytosol] + H+ [cytosol] | several | - | U7G_RS05540 | -
CYTDt4: Cytidine Transport in via Sodium Symport | Cytidine [extracellular space] + Sodium [extracellular space] → Cytidine [cytosol] + Sodium [cytosol] | several | - | U7G_RS04490 | -
DACTt3: diacetyl transport out via proton antiport | Diacetyl [cytosol] + H+ [extracellular space] → Diacetyl [extracellular space] + H+ [cytosol] | several | - | - | -
DADNt2r: deoxyadenosine transport in via proton symport reversible | 2-deoxyadenosine [extracellular space] + H+ [extracellular space] ⇌ 2-deoxyadenosine [cytosol] + H+ [cytosol] | several | - | unknown gene and U7G_RS05540 | -
DALAt2r: D-Alanine Transport via Proton Symport | D-alanine [extracellular space] + H+ [extracellular space] ⇌ D-alanine [cytosol] + H+ [cytosol] | several | - | (U7G_RS16235 or U7G_RS12215) or U7G_RS10070 or (unknown gene and (U7G_RS16235 or U7G_RS12215)) | -
DCYTt2r: deoxycytidine transport in via proton symport reversible | Deoxycytidine [extracellular space] + H+ [extracellular space] ⇌ Deoxycytidine [cytosol] + H+ [cytosol] | several | - | U7G_RS05540 | -
DFDCYTDabc: Gemcitabine (2,2-difluorodeoxycytidine) Purine nucleoside ABC transporter | ATP [cytosol] + Gemcitabine [extracellular space] + H2O [cytosol] → ADP [cytosol] + Gemcitabine [cytosol] + H+ [cytosol] + phosphate [cytosol] | several | - | - | -
DFDURIte: 2,2-Difluorodeoxyuridine export | 2,2-Difluorodeoxyuridine [cytosol] → 2,2-Difluorodeoxyuridine [extracellular space] | several | - | - | -
DGSNt2: deoxyguanosine transport in via proton symport | Deoxyguanosine [extracellular space] + H+ [extracellular space] → Deoxyguanosine [cytosol] + H+ [cytosol] | several | - | U7G_RS05540 | -
DINSt2: deoxyinosine transport in via proton symport | Deoxyinosine [extracellular space] + H+ [extracellular space] → Deoxyinosine [cytosol] + H+ [cytosol] | several | - | U7G_RS05540 | -
DRIBabc: Deoxyribose transport via ABC system | ATP [cytosol] + 2-deoxy-D-ribose [extracellular space] + H2O [cytosol] → ADP [cytosol] + 2-deoxy-D-ribose [cytosol] + H+ [cytosol] + phosphate [cytosol] | several | - | unknown gene and U7G_RS04285 and unknown genes | -
DSERt2r: d_Serine transport via proton symport | H+ [extracellular space] + D-serine [extracellular space] ⇌ H+ [cytosol] + D-serine [cytosol] | several | - | U7G_RS12215 or U7G_RS16235 | -
DURIt2: deoxyuridine transport in via proton symport | Deoxyuridine [extracellular space] + H+ [extracellular space] → Deoxyuridine [cytosol] + H+ [cytosol] | several | - | U7G_RS05540 | -
D_LACt2: D-Lactate Transport via Proton Symport | H+ [extracellular space] + D-lactate [extracellular space] ⇌ H+ [cytosol] + D-lactate [cytosol] | several | - | - | -
ETOHt2r: ethanol reversible transport via proton symport | Ethanol [extracellular space] + H+ [extracellular space] ⇌ Ethanol [cytosol] + H+ [cytosol] | several | - | - | -
F1PPt: Fucose 1-phosphate transport via phosphate antiport | L-Fucose 1-phosphate [extracellular space] + 2 phosphate [cytosol] ⇌ L-Fucose 1-phosphate [cytosol] + 2 phosphate [extracellular space] | several | - | U7G_RS04020 | -
FE2abc: iron (II) transport via ABC system | ATP [cytosol] + Fe2+ [extracellular space] + H2O [cytosol] → ADP [cytosol] + Fe2+ [cytosol] + H+ [cytosol] + phosphate [cytosol] | several | - | U7G_RS17020 or U7G_RS16845 | -
FE3abc: iron (III) transport via ABC system | ATP [cytosol] + Fe3+ [extracellular space] + H2O [cytosol] → ADP [cytosol] + Fe3+ [cytosol] + H+ [cytosol] + phosphate [cytosol] | several | 3.6.3.30 | - | -
FE3t4: iron III transport | Fe3+ [extracellular space] → Fe3+ [cytosol] | several | - | U7G_RS04640 and U7G_RS04645 | -
FECRMabc: Ferrichrome transport via ABC module | ATP [cytosol] + Ferrichrome [extracellular space] + H2O [cytosol] → ADP [cytosol] + Ferrichrome [cytosol] + H+ [cytosol] + phosphate [cytosol] | several | - | (U7G_RS06655 and (U7G_RS06645 or U7G_RS06650) and U7G_RS06660) or unknown genes and U7G_RS06190 and unknown gene) or (U7G_RS14850 and U7G_RS14855) or (U7G_RS14860 or U7G_RS03480 or U7G_RS08035) | -
FEDCabc: iron (III) dicitrate transport via ABC system | ATP [cytosol] + 2 Citrate [extracellular space] + Fe3+ [extracellular space] + H2O [cytosol] → ADP [cytosol] + 2 Citrate [cytosol] + Fe3+ [cytosol] + H+ [cytosol] + phosphate [cytosol] | several | - | U7G_RS06000 | -
FOLABCCte: Folate Transport by ABCa11 | ATP [cytosol] + Folate [cytosol] + H2O [cytosol] → ADP [cytosol] + Folate [extracellular space] + H+ [cytosol] + phosphate [cytosol] | several | - | 1158481.3.2209_27.peg | -
FORt2r: formate transport in via proton symport | Formate [extracellular space] + H+ [extracellular space] ⇌ Formate [cytosol] + H+ [cytosol] | several | - | U7G_RS04445 or U7G_RS16020 | -
FRUpts: D-fructose transport via PEP:Pyr PTS | D-Fructose [extracellular space] + Phosphoenolpyruvate [cytosol] → D-Fructose 1-phosphate [cytosol] + Pyruvate [cytosol] | several | - | U7G_RS06455 and U7G_RS08275 and U7G_RS06455 and unknown gene and U7G_RS06455 | -
G6Pt6_2: Glucose-6-phosphate transport via phosphate antiport | D-Glucose 6-phosphate [extracellular space] + 2 phosphate [cytosol] → D-Glucose 6-phosphate [cytosol] + 2 phosphate [extracellular space] | several | - | U7G_RS04020 | -
GALTpts: Galactitol transport via PEP:Pyr PTS | galactitol [extracellular space] + Phosphoenolpyruvate [cytosol] → Galactitol 1-phosphate [cytosol] + Pyruvate [cytosol] | several | - | U7G_RS04165 and U7G_RS04160 and unknown gene and U7G_RS08275 and U7G_RS04170 | -
GALabc: D-galactose transport via ABC system | ATP [cytosol] + D-Galactose [extracellular space] + H2O [cytosol] → ADP [cytosol] + D-Galactose [cytosol] + H+ [cytosol] + phosphate [cytosol] | several | 3.6.3.17 | - | -
GAMpts: D-glucosamine transport via PEP:Pyr PTS | D-Glucosamine [extracellular space] + Phosphoenolpyruvate [cytosol] → D-Glucosamine 6-phosphate [cytosol] + Pyruvate [cytosol] | several | - | unknown gene and U7G_RS08275 | -
GBBTNabc: gbbtn[c] ABC transport | ATP [cytosol] + gamma-butyrobetaine [extracellular space] + H2O [cytosol] → ADP [cytosol] + gamma-butyrobetaine [cytosol] + H+ [cytosol] + phosphate [cytosol] | several | - | unknown gene and U7G_RS06575 and unknown gene | -
GLCNt2r: D-gluconate transport via proton symport, reversible | D-gluconate [extracellular space] + H+ [extracellular space] ⇌ D-gluconate [cytosol] + H+ [cytosol] | several | - | U7G_RS16600 | -
GLCabc: D-glucose transport via ABC system | ATP [cytosol] + D-glucose [extracellular space] + H2O [cytosol] → ADP [cytosol] + D-glucose [cytosol] + H+ [cytosol] + phosphate [cytosol] | several | 3.6.3.17 | U7G_RS03980 | -
GLCpts: D-glucose transport via PEP:Pyr PTS | D-glucose [extracellular space] + Phosphoenolpyruvate [cytosol] → D-Glucose 6-phosphate [cytosol] + Pyruvate [cytosol] | several | - | ((U7G_RS16785 or U7G_RS03860) and (U7G_RS10420 or U7G_RS16785 or U7G_RS03860) and (U7G_RS03860 or U7G_RS16785)) or (U7G_RS08275 and (U7G_RS03860 or U7G_RS16785 or U7G_RS10420) and (U7G_RS16785 or U7G_RS03860) and (U7G_RS16785 or U7G_RS03860) and unknown gene) or (U7G_RS04140 and U7G_RS04140) | -
GLNabc: L-glutamine transport via ABC system | ATP [cytosol] + L-glutamine [extracellular space] + H2O [cytosol] → ADP [cytosol] + L-glutamine [cytosol] + H+ [cytosol] + phosphate [cytosol] | several | 3.6.3.21 | 1158481.3.1871_24.peg | -
GLUabc: L-glutamate transport via ABC system | ATP [cytosol] + L-glutamate [extracellular space] + H2O [cytosol] → ADP [cytosol] + L-glutamate [cytosol] + H+ [cytosol] + phosphate [cytosol] | several | 3.6.3.21 | U7G_RS13115 | -
GLUt2r: L-glutamate transport via proton symport, reversible | L-glutamate [extracellular space] + H+ [extracellular space] ⇌ L-glutamate [cytosol] + H+ [cytosol] | several | - | U7G_RS15925 | -
GLYASNabc: Glycyl-L-asparagine transport via ABC system | ATP [cytosol] + Glycyl-L-asparagine [extracellular space] + H2O [cytosol] → ADP [cytosol] + Glycyl-L-asparagine [cytosol] + H+ [cytosol] + phosphate [cytosol] | several | - | (U7G_RS07810 or U7G_RS07790) or (U7G_RS07780 or U7G_RS07820) or (U7G_RS07785 or U7G_RS07805) or U7G_RS16405 or (U7G_RS04105 or U7G_RS07795 or U7G_RS07800) | -
GLYASPabc: Glycyl-L-aspartate transport via ABC system | ATP [cytosol] + Glycyl-L-aspartate [extracellular space] + H2O [cytosol] → ADP [cytosol] + Glycyl-L-aspartate [cytosol] + H+ [cytosol] + phosphate [cytosol] | several | - | (U7G_RS07790 or U7G_RS07810) or (U7G_RS07780 or U7G_RS07820) or (U7G_RS07785 or U7G_RS07805) or U7G_RS16405 or (U7G_RS04105 or U7G_RS07795 or U7G_RS07800) | -
GLYBabc: Glycine betaine transport via ABC system | ATP [cytosol] + glycine betaine [extracellular space] + H2O [cytosol] → ADP [cytosol] + glycine betaine [cytosol] + H+ [cytosol] + phosphate [cytosol] | several | - | (unknown gene and U7G_RS06575 and unknown gene) or U7G_RS06575 | -
GLYBt2r: Glycine betaine transport via proton symport, reversible | glycine betaine [extracellular space] + H+ [extracellular space] ⇌ glycine betaine [cytosol] + H+ [cytosol] | several | - | U7G_RS10025 or U7G_RS14905 | -
GLYC3Pti: glycerol-3-phosphate transport in via proton symport irreversible | Glycerol 3-phosphate [extracellular space] + H+ [extracellular space] → Glycerol 3-phosphate [cytosol] + H+ [cytosol] | several | - | U7G_RS04610 | -
GLYCYSabc: Gly-Cys ABC transporter | ATP [cytosol] + Gly-Cys [extracellular space] + H2O [cytosol] → ADP [cytosol] + Gly-Cys [cytosol] + H+ [cytosol] + phosphate [cytosol] | several | - | (U7G_RS07810 or U7G_RS07790) or (U7G_RS07780 or U7G_RS07820) or (U7G_RS07805 or U7G_RS07785) or U7G_RS16405 or (U7G_RS04105 or U7G_RS07800 or U7G_RS07795) | -
GLYCt: Glycerol Transport via Channel | Glycerol [cytosol] ⇌ Glycerol [extracellular space] | several | - | U7G_RS09740 | -
GLYGLNabc: Glycyl-L-glutamine transport via ABC system | ATP [cytosol] + Glycyl-L-glutamine [extracellular space] + H2O [cytosol] → ADP [cytosol] + Glycyl-L-glutamine [cytosol] + H+ [cytosol] + phosphate [cytosol] | several | - | (U7G_RS07810 or U7G_RS07790) or (U7G_RS07820 or U7G_RS07780) or (U7G_RS07805 or U7G_RS07785) or U7G_RS16405 or (U7G_RS07800 or U7G_RS07795 or U7G_RS04105) | -
GLYGLUabc: Glycyl-L-glutamate transport via ABC system | ATP [cytosol] + Glycyl-L-glutamate [extracellular space] + H2O [cytosol] → ADP [cytosol] + Glycyl-L-glutamate [cytosol] + H+ [cytosol] + phosphate [cytosol] | several | - | (U7G_RS07810 or U7G_RS07790) or (U7G_RS07820 or U7G_RS07780) or (U7G_RS07805 or U7G_RS07785) or U7G_RS16405 or (U7G_RS07800 or U7G_RS07795 or U7G_RS04105) | -
GLYLEUPEPT1tc: Transport of Glycylleucine by the Apical Pept1 Amino Acid Transporters | Glycylleucine [extracellular space] + H+ [extracellular space] → Glycylleucine [cytosol] + H+ [cytosol] | several | - | (U7G_RS07790 or U7G_RS07810) or (U7G_RS07820 or U7G_RS07780) or (U7G_RS07785 or U7G_RS07805) or U7G_RS16405 or (U7G_RS04105 or U7G_RS07800 or U7G_RS07795) | -
GLYMETabc: Glycyl-L-methionine transport via ABC system | ATP [cytosol] + Glycyl-L-methionine [extracellular space] + H2O [cytosol] → ADP [cytosol] + Glycyl-L-methionine [cytosol] + H+ [cytosol] + phosphate [cytosol] | several | - | (U7G_RS07790 or U7G_RS07810) or (U7G_RS07820 or U7G_RS07780) or (U7G_RS07805 or U7G_RS07785) or U7G_RS16405 or (U7G_RS07795 or U7G_RS07800 or U7G_RS04105) | -